One subsystem of 1262770.0 (lanl/friendlyNets), a genome-scale metabolic model of Clostridium sp. CAG:1024: 10 reactions and 2 genes.
The model file names no subsystems; reactions are grouped by the subsystem or pathway that their identifiers have in BiGG, VMH, KEGG or MetaCyc, so a group may be only a fragment of its pathway.

reaction | equation | compartment | EC | gene rule | PMID
L-Tyrosine:2-oxoglutarate aminotransferase | 2-Oxoglutarate + L-Tyrosine <=> p-hydroxyphenylpyruvate + L-Glutamate | cytosol | 2.6.1.1, 2.6.1.5, 2.6.1.57 | CCX41354.1 or CCX42525.1 | -
all-trans-octaprenyl-diphosphate:4-hydroxybenzoate 3-octaprenyltransferase | 4-Hydroxybenzoate + Farnesylfarnesylgeraniol => 3-Octaprenyl-4-hydroxybenzoate + PPi + H+ | cytosol | 2.5.1.-, 2.5.1.39 | - | -
Chorismate hydroxymutase | Chorismate => Isochorismate | cytosol | 5.4.4.2, 5.4.99.6 | - | -
2-succinyl-5-enolpyruvyl-6-hydroxy-3-cyclohexene-1-carboxylate synthase | 2-Oxoglutarate + H+ + Isochorismate => CO2 + 2-Succinyl-5-enolpyruvyl-6-hydroxy-3-cyclohexene-1-carboxylate | cytosol | 2.2.1.9 | - | -
2-succinyl-6-hydroxy-2,4-cyclohexadiene-1-carboxylate synthase | 2-Succinyl-5-enolpyruvyl-6-hydroxy-3-cyclohexene-1-carboxylate => SHCHC + Pyruvate | cytosol | 4.2.99.20 | - | -
(1R,6R)-6-hydroxy-2-succinylcyclohexa-2,4-diene-1-carboxylate hydrolyase (2-succinylbenzoate-forming) | SHCHC => H2O + Succinylbenzoate | cytosol | 4.2.1.113 | - | -
O-Succinylbenzoate:CoA ligase (AMP-forming) | Succinylbenzoate + ATP + CoA => PPi + AMP + H+ + Succinylbenzoyl-CoA | cytosol | 6.2.1.26 | - | -
rxn03396 | 2-Octaprenyl-6-methoxyphenol + NADPH + O2 => H2O + NADP + H+ + 2-Octaprenyl-6-methoxy-1,4-benzoquinone | cytosol | 1.14.13.- | - | -
rxn03397_c0 | 2-Octaprenyl-6-methoxy-1,4-benzoquinone + S-Adenosyl-L-methionine => 2-Octaprenyl-3-methyl-6-methoxy-1,4-benzoquinone + S-Adenosyl-homocysteine + H+ | cytosol | 2.1.1.201 | - | -
2-Octaprenyl-3-methyl-6-methoxy-1,4-benzoquinone ,NADPH2:oxygen oxidoreductase | O2 + NADPH + H+ + 2-Octaprenyl-3-methyl-6-methoxy-1,4-benzoquinone => 2-Octaprenyl-3-methyl-5-hydroxy-6-methoxy-1,4-benzoquinone + H2O + NADP | cytosol | 1.14.13.- | - | -

Subsystem: Ubiquinone and other terpenoid-quinone biosynthesis